One subsystem of E. coli iJR904 (bioasp/meneco-pp), a genome-scale metabolic model of an organism or community that the file does not name: 131 reactions.
The model file names no subsystems; reactions are grouped by the subsystem or pathway that their identifiers have in BiGG, VMH, KEGG or MetaCyc, so a group may be only a fragment of its pathway.

1. 3-hydroxycinnamate hydroxylase, EC 1.14.13.127
   3-hydroxycinnamic acid + H+ + NADH + O2 => 2,3-dihydroxicinnamic acid + H2O + NAD+  (cytosol)

2. 3-keto-L-gulonate kinase, EC 2.7.1.53
   3-Dehydro-L-gulonate + ATP C10H12N5O13P3 => ADP C10H12N5O10P2 + H+ + 3-keto-L-gulonate-6-phosphate  (cytosol)

3. 3-keto-L-gulonate 6-phosphate decarboxylase, EC 4.1.1.85
   3-keto-L-gulonate-6-phosphate + H+ => CO2 + xu5p-L  (cytosol)

4. Alpha-amylase (periplasm)
   1,4-alpha-D-glucan => Maltohexaose  (periplasm)

5. Arbutin 6-phosphate glucohydrolase, EC 3.2.1.86
   Arbutin 6-phosphate + H2O => D-Glucose 6-phosphate + Hydroquinone  (cytosol)

6. Fructoselysine phosphate deglycase
   Fructoselysine Phosphate + H2O <=> D-Glucose 6-phosphate + lys-L  (cytosol)

7. Alpha,alpha-trehalose-phosphate synthase (UDP-forming), EC 2.4.1.15
   D-Glucose 6-phosphate + UDPglucose => Alpha,alpha'-Trehalose 6-phosphate + H+ + UDP C9H11N2O12P2  (cytosol)

8. Trehalose-6-phosphate hydrolase, EC 3.2.1.122, 3.2.1.93
   H2O + Alpha,alpha'-Trehalose 6-phosphate => D-Glucose 6-phosphate + glc-D  (cytosol)

9. Trehalose-phosphatase, EC 3.1.3.12
   H2O + Alpha,alpha'-Trehalose 6-phosphate => Phosphate + Trehalose  (cytosol)

10. Alpha,alpha-trehalase, EC 3.2.1.28
   H2O + Trehalose => 2 glc-D  (cytosol)

11. N-acetyl-D-glucosamine 1-phosphatase (periplasm), EC 3.1.3.10
   N-Acetyl-D-glucosamine 1-phosphate + H2O => Phosphate + N-Acetyl-D-glucosamine  (periplasm)

12. Adenosine hydrolase, EC 3.2.2.1, 3.2.2.7, 3.2.2.8
   Adenosine + H2O => rib-D + Adenine  (cytosol)

13. Alcohol dehydrogenase (glycerol), EC 1.1.1.21, 1.1.1.72
   D-Glyceraldehyde + H+ + NADH <=> NAD+ + Glycerol  (cytosol)

14. Glycerol dehydrogenase, EC 1.1.1.6
   Glycerol + NAD+ => H+ + Dihydroxyacetone + NADH  (cytosol)

15. Dihydroxyacetone phosphotransferase, EC 2.7.1.121
   Dihydroxyacetone + Phosphoenolpyruvate => Pyruvate + Dihydroxyacetone phosphate  (cytosol)

16. L-fuculose 1-phosphate aldolase, EC 4.1.2.17
   L-Fuculose 1-phosphate <=> lald-L + Dihydroxyacetone phosphate  (cytosol)

17. Glycerol-3-phosphate dehydrogenase (NADP), EC 1.1.1.94
   Glycerol 3-phosphate + NADP+ <=> H+ + NADPH + Dihydroxyacetone phosphate  (cytosol)

18. Rhamnulose-1-phosphate aldolase, EC 4.1.2.19
   L-Rhamnulose 1-phosphate <=> lald-L + Dihydroxyacetone phosphate  (cytosol)

19. Lactaldehyde dehydrogenase, EC 1.2.1.22
   H2O + lald-L + NAD+ => 2 H+ + lac-L + NADH  (cytosol)

20. 2-dehydro-3-deoxy-6-phosphogalactonate aldolase, EC 4.1.2.21, 4.1.2.55
   2-Dehydro-3-deoxy-D-galactonate 6-phosphate <=> Pyruvate + Glyceraldehyde 3-phosphate  (cytosol)

21. Methylisocitrate lyase, EC 4.1.3.30
   Methylisocitrate <=> Pyruvate + Succinate  (cytosol)

22. Propanoyl-CoA: succinate CoA-transferase, EC 2.8.3.1
   Propanoyl-CoA + Succinate => Succinyl-CoA + Propionate (n-C3:0)  (cytosol)

23. Acetate-CoA ligase (ADP-forming), EC 6.2.1.13
   ATP C10H12N5O13P3 + CoA + Propionate (n-C3:0) => ADP C10H12N5O10P2 + Propanoyl-CoA + Phosphate  (cytosol)

24. Propionate kinase, EC 2.7.2.15
   ADP C10H12N5O10P2 + Propanoyl phosphate <=> ATP C10H12N5O13P3 + Propionate (n-C3:0)  (cytosol)

25. Glycerol kinase, EC 2.7.1.30
   ATP C10H12N5O13P3 + Glycerol => ADP C10H12N5O10P2 + H+ + Glycerol 3-phosphate  (cytosol)

26. Glycerol-3-phosphatase, EC 3.1.3.2, 3.1.3.21
   Glycerol 3-phosphate + H2O => Phosphate + Glycerol  (cytosol)

27. Aldehyde dehydrogenase (phenylacetaldehyde, NAD), EC 1.2.1.39, 1.2.1.5
   H2O + NAD+ + Phenylacetaldehyde <=> 2 H+ + Phenylacetic acid + NADH  (cytosol)

28. Phenylacetate-CoA ligase, EC 6.2.1.30
   ATP C10H12N5O13P3 + CoA + Phenylacetic acid => Diphosphate + AMP C10H12N5O7P + Phenylacetyl-CoA  (cytosol)

29. Ring 1,2-phenylacetyl-CoA epoxidase (NADPH)
   H+ + NADPH + O2 + Phenylacetyl-CoA => NADP+ + H2O + Ring 1,2-epoxyphenylacetyl-CoA  (cytosol)

30. Ring 1,2-epoxyphenylacetyl-CoA isomerase (oxepin-CoA forming)
   Ring 1,2-epoxyphenylacetyl-CoA <=> 2-oxepin-2(3H)-ylideneacetyl-CoA  (cytosol)

31. Oxepin-CoA hydrolase/ 3-oxo-5,6-dehydrosuberyl-CoA semialdehyde dehydrogenase (NADP+)
   2-oxepin-2(3H)-ylideneacetyl-CoA + 2 H2O + NADP+ => 2 H+ + NADPH + 3-oxo-5,6-dehydrosuberyl-CoA  (cytosol)

32. 3-oxo-5,6-dehydrosuberyl-CoA thiolase, EC 2.3.1.223
   3-oxo-5,6-dehydrosuberyl-CoA + CoA => 2,3-dehydroadipyl-CoA + Acetyl-CoA  (cytosol)

33. 2,3-dehydroadipyl-CoA hydratase, EC 4.2.1.17
   2,3-dehydroadipyl-CoA + H2O <=> (3S)-3-Hydroxyadipyl-CoA  (cytosol)

34. 3-hydroxyadipyl-CoA dehydrogenase (NAD+), EC 1.1.1.157, 1.1.1.35
   (3S)-3-Hydroxyadipyl-CoA + NAD+ <=> H+ + 3-Oxoadipyl-CoA + NADH  (cytosol)

35. Acetyl-CoA:hexanoate-CoA transferase, EC 2.8.3.8
   Acetyl-CoA + Hexanoate (n-C6:0) => Acetate + Hexanoyl-CoA (n-C6:0CoA)  (cytosol)

36. Maltose O-acetyltransferase, EC 2.3.1.79
   Acetyl-CoA + Maltose C12H22O11 <=> Acetyl-maltose + CoA  (cytosol)

37. Aldehyde dehydrogenase (propanal, NADP)
   H2O + NADP+ + Propanal => 2 H+ + NADPH + Propionate (n-C3:0)  (cytosol)

38. Aldehyde dehydrogenase (butanal, NAD)
   Butanal C4H8O + H2O + NAD+ => Butyrate (n-C4:0) + 2 H+ + NADH  (cytosol)

39. Allose kinase, EC 2.7.1.55
   all-D + ATP C10H12N5O13P3 => ADP C10H12N5O10P2 + H+ + D-Allose 6-phosphate  (cytosol)

40. Allantoate amidohydrolase, EC 3.5.3.9
   Allantoate + 2 H+ + 2 H2O => (-)-Ureidoglycolate + CO2 + 2 Ammonium  (cytosol)

41. Allulose 6-phosphate epimerase, EC 5.1.3, 5.1.3.-
   Allulose 6-phosphate <=> D-Fructose 6-phosphate  (cytosol)

42. Mannitol-1-phosphate 5-dehydrogenase, EC 1.1.1.17
   D-Mannitol 1-phosphate + NAD+ <=> H+ + D-Fructose 6-phosphate + NADH  (cytosol)

43. Mannose-6-phosphate isomerase, EC 5.3.1.8
   D-Mannose 6-phosphate <=> D-Fructose 6-phosphate  (cytosol)

44. Sorbitol-6-phosphate dehydrogenase, EC 1.1.1.140
   NAD+ + D-Sorbitol 6-phosphate <=> H+ + D-Fructose 6-phosphate + NADH  (cytosol)

45. Altronate hydrolase, EC 4.2.1.7
   D-Altronate => 2-Dehydro-3-deoxy-D-gluconate + H2O  (cytosol)

46. 2-dehydro-3-deoxygluconokinase, EC 2.7.1.178, 2.7.1.45
   2-Dehydro-3-deoxy-D-gluconate + ATP C10H12N5O13P3 => ADP C10H12N5O10P2 + 2-Dehydro-3-deoxy-D-gluconate 6-phosphate + H+  (cytosol)

47. N-acetyl-D-mannosamine kinase, EC 2.7.1.60
   N-Acetyl-D-mannosamine + ATP C10H12N5O13P3 => ADP C10H12N5O10P2 + H+ + N-Acetyl-D-mannosamine 6-phosphate  (cytosol)

48. L-ascorbate 6-phosphate lactonase, EC 3.1.1, 3.1.1.-
   L-ascorbate-6-phosphate + H2O => H+ + 3-keto-L-gulonate-6-phosphate  (cytosol)

49. Cinnamate dioxygenase, EC 1.14.12.19
   Trans-Cinnamate + H+ + NADH + O2 => NAD+ + Cis-3-(3-carboxyethenyl)-3,5-cyclohexadiene-1,2-diol  (cytosol)

50. 2,3-dihydroxycinnamate dehydrogenase, EC 1.3.1.87
   Cis-3-(3-carboxyethenyl)-3,5-cyclohexadiene-1,2-diol + NAD+ => H+ + 2,3-dihydroxicinnamic acid + NADH  (cytosol)

51. 2,3-diaminopropionate amonnia lyase, EC 4.3.1.15
   2,3-diaminopropionate + H2O => Pyruvate + 2 Ammonium  (cytosol)

52. Diacetylchitobiose-6-phosphate hydrolase
   Diacetylchitobiose-6-phosphate + H2O => N-Acetyl-D-glucosamine + N-Acetyl-D-glucosamine 6-phosphate  (cytosol)

53. N-acetylglucosamine-6-phosphate deacetylase, EC 3.5.1.25
   N-Acetyl-D-glucosamine 6-phosphate + H2O => Acetate + D-Glucosamine 6-phosphate  (cytosol)

54. Glucosamine-6-phosphate deaminase, EC 3.5.99.6
   D-Glucosamine 6-phosphate + H2O => Ammonium + D-Fructose 6-phosphate  (cytosol)

55. 2,5-diketo-D-gluconate reductase
   2,5-diketo-D-gluconate + H+ + NADPH => NADP+ + 2-Dehydro-L-gulonate  (cytosol)

56. 2-dehydro-L-gulonate reductase (NADH)
   2-Dehydro-L-gulonate + H+ + NADH => idon-L + NAD+  (cytosol)

57. L-idonate 5-dehydrogenase, EC 1.1.1.264, 1.1.1.366
   5-Dehydro-D-gluconate + H+ + NADH <=> idon-L + NAD+  (cytosol)

58. 2-dehydro-L-gulonate reductase (NADPH)
   2-Dehydro-L-gulonate + H+ + NADPH => NADP+ + idon-L  (cytosol)

59. 2,5-diketo-D-gluconate reductase (NADPH), EC 1.1.1, 1.1.1.215
   2,5-diketo-D-gluconate + H+ + NADPH => 5-Dehydro-D-gluconate + NADP+  (cytosol)

60. 5-dehydro-D-gluconate reductase, EC 1.1.1, 1.1.1.69
   5-Dehydro-D-gluconate + H+ + NADPH <=> NADP+ + D-Gluconate  (cytosol)

61. L-indonate 5-dehydrogenase (NADP), EC 1.1.1.264
   5-Dehydro-D-gluconate + H+ + NADPH => NADP+ + idon-L  (cytosol)

62. D(-)-tartrate dehydratase, EC 4.2.1.81
   tartr-D => H2O + Oxaloacetate  (cytosol)

63. L-fuculokinase, EC 2.7.1.51
   ATP C10H12N5O13P3 + fcl-L => ADP C10H12N5O10P2 + H+ + L-Fuculose 1-phosphate  (cytosol)

64. Beta-fructofuranosidase, EC 3.2.1.26
   H2O + Sucrose 6-phosphate => D-Glucose 6-phosphate + D-Fructose  (cytosol)

65. Hexokinase (D-fructose:ATP), EC 2.7.1.1, 2.7.1.4
   ATP C10H12N5O13P3 + D-Fructose => ADP C10H12N5O10P2 + H+ + D-Fructose 6-phosphate  (cytosol)

66. Formyl-CoA Transferase, EC 2.8.3.16
   Formyl-CoA(4-) + Oxalate <=> Formate + Oxalyl-CoA  (cytosol)

67. Fructoselysine 3-epimerase
   Psicoselysine <=> Fructoselysine  (cytosol)

68. Fructoselysine Kinase
   ATP C10H12N5O13P3 + Fructoselysine => ADP C10H12N5O10P2 + H+ + Fructoselysine Phosphate  (cytosol)

69. Glycerol-2-phosphate phosphatase, EC 3.1.3.19
   Glycerol 2-phosphate + H2O => Phosphate + Glycerol  (cytosol)

70. Galactarate dehydratase, EC 4.2.1.42
   galct-D => H2O + 5-Dehydro-4-deoxy-D-glucarate  (cytosol)

71. 5-dehydro-4-deoxyglucarate aldolase, EC 4.1.2.20
   5-Dehydro-4-deoxy-D-glucarate => Pyruvate + 2-Hydroxy-3-oxopropanoate  (cytosol)

72. Hydroxypyruvate isomerase, EC 5.3.1.22
   Hydroxypyruvate <=> 2-Hydroxy-3-oxopropanoate  (cytosol)

73. Tartronate semialdehyde reductase, EC 1.1.1, 1.1.1.60
   2-Hydroxy-3-oxopropanoate + H+ + NADH <=> NAD+ + (R)-Glycerate  (cytosol)

74. L-galactonate oxidoreductase, EC 1.1.1.
   galctn-L + NAD+ => H+ + D-Tagaturonate + NADH  (cytosol)

75. Glucuronate isomerase (D-galacturonate), EC 5.3.1.12
   D-Galacturonate <=> D-Tagaturonate  (cytosol)

76. Galactonate dehydratase, EC 4.2.1.140, 4.2.1.6
   galctn-D => 2-Dehydro-3-deoxy-D-galactonate + H2O  (cytosol)

77. 2-dehydro-3-deoxygalactonokinase, EC 2.7.1.178, 2.7.1.58
   2-Dehydro-3-deoxy-D-galactonate + ATP C10H12N5O13P3 => ADP C10H12N5O10P2 + H+ + 2-Dehydro-3-deoxy-D-galactonate 6-phosphate  (cytosol)

78. A-galactosidase (melibiose), EC 3.2.1.22
   H2O + Melibiose C12H22O11 => D-Galactose + glc-D  (cytosol)

79. Gamma glutamyl putrescine oxidase
   Gamma-glutamyl-putrescine + H2O + O2 => Hydrogen peroxide + Ammonium + Gamma-glutamyl-gamma-butyraldehyde  (cytosol)

80. Gamma-glutamyl-gamma aminobutyric acid dehydrogenase, EC 1.2.1.-
   Gamma-glutamyl-gamma-butyraldehyde + H2O + NADP+ <=> 2 H+ + NADPH + Gamma-glutamyl-gamma aminobutyric acid  (cytosol)

81. Gamma-glutamyl-gamma-aminobutyric acid hydrolase, EC 3.5.1.94
   Gamma-glutamyl-gamma aminobutyric acid + H2O => glu-L + 4-Aminobutanoate  (cytosol)

82. Glucarate dehydratase, EC 4.2.1.40
   D-Glucarate => H2O + 5-Dehydro-4-deoxy-D-glucarate  (cytosol)

83. Galactitol-1-phosphate dehydrogenase, EC 1.1.1.251, 1.1.1.
   Galactitol 1-phosphate + NAD+ <=> H+ + tag6p-D + NADH  (cytosol)

84. Glycolate oxidase
   Glycolate C2H3O3 + Ubiquinone-8 => Glyoxylate + Ubiquinol-8  (cytosol)

85. Glycolate oxidase
   Glycolate C2H3O3 + Menaquinone 8 => Menaquinol 8 + Glyoxylate  (cytosol)

86. Glucuronate isomerase (D-glucuronate), EC 5.3.1.12
   D-Glucuronate <=> D-Fructuronate  (cytosol)

87. Mannonate oxidoreductase, EC 1.1.1.57
   D-Mannonate + NAD+ <=> H+ + D-Fructuronate + NADH  (cytosol)

88. Glucuronate 1-phosphate phosphatase (periplasm)
   D-Glucuronate 1-phosphate + H2O => D-Glucuronate + Phosphate  (periplasm)

89. 2-hydroxy-6-ketononotrienedioate hydrolase, EC 3.7.1.14
   H2O + 2-hydroxy-6-ketononatrienedioate => H+ + 2-Oxopent-4-enoate + Fumarate  (cytosol)

90. 2-oxopent-4-enoate hydratase, EC 4.2.1.80
   H2O + 2-Oxopent-4-enoate => 4-Hydroxy-2-oxopentanoate  (cytosol)

91. Hydroxypyruvate reductase (NADPH), EC 1.1.1, 1.1.1.79, 1.1.1.81
   H+ + Hydroxypyruvate + NADPH => NADP+ + (R)-Glycerate  (cytosol)

92. B-galactosidase, EC 3.2.1.108, 3.2.1.23
   H2O + Lactose C12H22O11 => D-Galactose + glc-D  (cytosol)

93. Lyxose isomerase, EC 5.3.1.-
   lyx-L => xylu-L  (cytosol)

94. L-xylulokinase, EC 2.7.1.53
   ATP C10H12N5O13P3 + xylu-L => ADP C10H12N5O10P2 + H+ + xu5p-L  (cytosol)

95. Malate decarboxylating oxidoreductase (decarboxylating), EC 1.1.1.83
   mal-D + NAD+ => Pyruvate + CO2 + NADH  (cytosol)

96. 2-methylcitrate dehydratase, EC 4.2.1.79
   2-Methylcitrate => H2O + Cis-2-Methylaconitate  (cytosol)

97. 2-Oxobutanoate formate lyase, EC 2.3.1, 2.3.1.54
   2-Oxobutanoate + CoA => Propanoyl-CoA + Formate  (cytosol)

98. Phosphomannomutase, EC 5.4.2.8
   D-Mannose 1-phosphate <=> D-Mannose 6-phosphate  (cytosol)

99. Mannose 6-phosphate phosphatase
   H2O + D-Mannose 6-phosphate => Phosphate + D-Mannose  (cytosol)

100. Hexokinase (D-mannose:ATP), EC 2.7.1.1, 2.7.1.7
   ATP C10H12N5O13P3 + D-Mannose => ADP C10H12N5O10P2 + H+ + D-Mannose 6-phosphate  (cytosol)

101. Phosphopentomutase, EC 5.4.2, 5.4.2.2, 5.4.2.7
   Alpha-D-Ribose 1-phosphate <=> Alpha-D-Ribose 5-phosphate  (cytosol)

102. Ribose 5-phosphate phosphatase
   H2O + Alpha-D-Ribose 5-phosphate => rib-D + Phosphate  (cytosol)

103. Phosphopentomutase 2 (deoxyribose), EC 5.4.2.7
   2-Deoxy-D-ribose 1-phosphate <=> 2-Deoxy-D-ribose 5-phosphate  (cytosol)

104. Deoxyribose-phosphate aldolase, EC 4.1.2.4
   2-Deoxy-D-ribose 5-phosphate => Acetaldehyde + Glyceraldehyde 3-phosphate  (cytosol)

105. Aldehyde dehydrogenase (acetaldehyde, NAD), EC 1.2.1.3, 1.2.1.5
   Acetaldehyde + H2O + NAD+ => Acetate + 2 H+ + NADH  (cytosol)

106. Phenylpropanoate Dioxygenase, EC 1.14.12.19
   H+ + NADH + O2 + Phenylpropanoate => Cis-3-(3-carboxyethyl)-3,5-cyclohexadiene-1,2-diol + NAD+  (cytosol)

107. 2,3-dihydroxyphenylpropionate dehydrogenase, EC 1.3.1.87
   Cis-3-(3-carboxyethyl)-3,5-cyclohexadiene-1,2-diol + NAD+ => H+ + 3-(2,3-Dihydroxyphenyl)propanoate + NADH  (cytosol)

108. 2,3-dihydroxypheylpropionate 1,2-dioxygenase, EC 1.13.11.16
   3-(2,3-Dihydroxyphenyl)propanoate + O2 => 2-Hydroxy-6-oxonona-2,4-diene-1,9-dioate + H+  (cytosol)

109. Ribose-1,5-bisphosphokinase, EC 2.7.4.23
   ATP C10H12N5O13P3 + D-Ribose 1,5-bisphosphate => ADP C10H12N5O10P2 + 5-Phospho-alpha-D-ribose 1-diphosphate  (cytosol)

110. L-ribulokinase (L-ribulose), EC 2.7.1.16
   ATP C10H12N5O13P3 + rbl-L => ADP C10H12N5O10P2 + H+ + ru5p-L  (cytosol)

111. L-ribulose-phosphate 4-epimerase, EC 5.1.3.4
   ru5p-L <=> xu5p-D  (cytosol)

112. Rhamnulokinase, EC 2.7.1.5
   ATP C10H12N5O13P3 + L-Rhamnulose => ADP C10H12N5O10P2 + H+ + L-Rhamnulose 1-phosphate  (cytosol)

113. L(+)-tartrate dehydratase, EC 4.2.1.32
   tartr-L => H2O + Oxaloacetate  (cytosol)

114. Taurine dioxygenase, EC 1.14.11.17
   2-Oxoglutarate + O2 + Taurine C2H7NO3S => Sulfite + CO2 + Succinate + H+ + Aminoacetaldehyde  (cytosol)

115. UDP-N-acetyl-D-galactosamine pyrophosphohydrolase (periplasm), EC 3.6.1.45
   H2O + UDP-N-acetyl-D-galactosamine => UMP C9H11N2O9P + N-Acetyl-D-galactosamine 1-phosphate + 2 H+  (periplasm)

116. N-acetyl-D-galactosamine 1-phosphatase (periplasm), EC 3.1.3.10
   N-Acetyl-D-galactosamine 1-phosphate + H2O => N-Acetyl-D-galactosamine + Phosphate  (periplasm)

117. UDPglucose 4-epimerase, EC 5.1.3.2
   UDPglucose <=> UDPgalactose  (cytosol)

118. UDPglucose--hexose-1-phosphate uridylyltransferase, EC 2.7.7.12
   Alpha-D-Galactose 1-phosphate + UDPglucose <=> D-Glucose 1-phosphate + UDPgalactose  (cytosol)

119. Maltodextrin phosphorylase (maltopentaose), EC 2.4.1.1
   Maltopentaose + Phosphate <=> D-Glucose 1-phosphate + Maltotetraose  (cytosol)

120. Maltodextrin phosphorylase (maltohexaose), EC 2.4.1.1
   Maltohexaose + Phosphate <=> D-Glucose 1-phosphate + Maltopentaose  (cytosol)

121. Amylomaltase (maltopentaose), EC 2.4.1.25
   Maltose C12H22O11 + Maltopentaose => Maltohexaose + glc-D  (cytosol)

122. Amylomaltase (maltohexaose), EC 2.4.1.25
   Maltose C12H22O11 + Maltohexaose => glc-D + Maltoheptaose  (cytosol)

123. Maltodextrin glucosidase (maltopentaose), EC 3.2.1.20, 3.2.1.74
   H2O + Maltopentaose => Maltotetraose + glc-D  (cytosol)

124. Amylomaltase (maltotetraose), EC 2.4.1.25
   Maltose C12H22O11 + Maltotetraose => glc-D + Maltopentaose  (cytosol)

125. Maltodextrin glucosidase (maltotetraose)
   H2O + Maltotetraose => Maltotriose C18H32O16 + glc-D  (cytosol)

126. Amylomaltase (maltotriose), EC 2.4.1.25
   Maltose C12H22O11 + Maltotriose C18H32O16 => Maltotetraose + glc-D  (cytosol)

127. Maltodextrin glucosidase (maltotriose), EC 3.2.1.20
   H2O + Maltotriose C18H32O16 => glc-D + Maltose C12H22O11  (cytosol)

128. UDPgalactose pyrophosphohydrolase, EC 3.6.1.45
   H2O + UDPgalactose => UMP C9H11N2O9P + Alpha-D-Galactose 1-phosphate + 2 H+  (periplasm)

129. D-galactose 1-phosphatase, EC 3.1.3.94
   Alpha-D-Galactose 1-phosphate + H2O => Phosphate + D-Galactose  (periplasm)

130. Uridine hydrolase, EC 3.2.2.3
   H2O + Uridine => rib-D + Uracil  (cytosol)

131. Xylulokinase, EC 2.7.1.17
   ATP C10H12N5O13P3 + xylu-D => ADP C10H12N5O10P2 + H+ + xu5p-D  (cytosol)

Subsystem: Alternate Carbon Metabolism